Pathway: Microbial metabolism in diverse environments - Fusarium musae (part 1 of 2)
KEGG pathway fmu01120
Organism: Fusarium musae (Eukaryotes > Fungi > Ascomycetes > Sordariomycetes)
Genes are placed on KEGG's reference pathway by orthology. The organism may not use every step.
Class: Pathway map

[Pentose phosphate pathway (Pentose phosphate cycle) (module M00004, complete in this genome)]
(1) beta-D-Glucose 6-phosphate <=> D-Glucono-1,5-lactone 6-phosphate. beta-D-Glucose 6-phosphate + NADP+ <=> D-Glucono-1,5-lactone 6-phosphate + NADPH + H+ (R02736, EC 1.1.1.363, 1.1.1.49). Catalysed by glucose-6-phosphate 1-dehydrogenase: J7337_000613. Alternatively: beta-D-Glucose 6-phosphate + NAD+ <=> D-Glucono-1,5-lactone 6-phosphate + NADH + H+ (R10907, EC 1.1.1.363). Catalysed by glucose-6-phosphate 1-dehydrogenase: J7337_000613.
(2) D-Glucono-1,5-lactone 6-phosphate <=> 6-Phospho-D-gluconate. D-Glucono-1,5-lactone 6-phosphate + H2O <=> 6-Phospho-D-gluconate (R02035, EC 3.1.1.31). Catalysed by 6-phosphogluconolactonase: J7337_002808.
(3) 6-Phospho-D-gluconate <=> D-Ribulose 5-phosphate. 6-Phospho-D-gluconate + NADP+ <=> D-Ribulose 5-phosphate + CO2 + NADPH + H+ (R01528, EC 1.1.1.44). Catalysed by 6-phosphogluconate dehydrogenase: GND1 (J7337_000780), J7337_004923, J7337_013124. Alternatively: 6-Phospho-D-gluconate + NAD+ <=> D-Ribulose 5-phosphate + CO2 + NADH + H+ (R10221, EC 1.1.1.343). Catalysed by 6-phosphogluconate dehydrogenase: GND1, J7337_004923, J7337_013124.
(4) D-Ribulose 5-phosphate <=> D-Xylulose 5-phosphate (R01529, EC 5.1.3.1). Catalysed by ribulose-phosphate 3-epimerase: J7337_000859.
(5) From the product of step 3: D-Ribulose 5-phosphate <=> D-Ribose 5-phosphate. D-Ribose 5-phosphate <=> D-Ribulose 5-phosphate (R01056, EC 5.3.1.6). Catalysed by ribose 5-phosphate isomerase A: J7337_005301; ribose 5-phosphate isomerase B: DERI2 (J7337_010369).
(6) D-Ribose 5-phosphate + D-Xylulose 5-phosphate <=> Sedoheptulose 7-phosphate + D-Glyceraldehyde 3-phosphate. Sedoheptulose 7-phosphate + D-Glyceraldehyde 3-phosphate <=> D-Ribose 5-phosphate + D-Xylulose 5-phosphate (R01641, EC 2.2.1.1). Catalysed by transketolase: J7337_005695.
(7) Sedoheptulose 7-phosphate + D-Glyceraldehyde 3-phosphate <=> D-Erythrose 4-phosphate + D-Fructose 6-phosphate (R08575, EC 2.2.1.2). Catalysed by transaldolase: J7337_007377, J7337_008292, J7337_012657, J7337_012989.
(8) D-Erythrose 4-phosphate + D-Xylulose 5-phosphate <=> D-Fructose 6-phosphate + D-Glyceraldehyde 3-phosphate. D-Fructose 6-phosphate + D-Glyceraldehyde 3-phosphate <=> D-Erythrose 4-phosphate + D-Xylulose 5-phosphate (R01067, EC 2.2.1.1). Catalysed by transketolase: J7337_005695.
(9) D-Fructose 6-phosphate <=> alpha-D-Glucose 6-phosphate. alpha-D-Glucose 6-phosphate <=> D-Fructose 6-phosphate (R13199, EC 5.3.1.9). Catalysed by glucose-6-phosphate isomerase: PGI1 (J7337_006488).
(10) alpha-D-Glucose 6-phosphate <=> beta-D-Glucose 6-phosphate (R02739, EC 5.1.3.15, 5.3.1.9). Catalysed by glucose-6-phosphate 1-epimerase: J7337_000375; glucose-6-phosphate isomerase: PGI1.

[Formaldehyde assimilation, xylulose monophosphate pathway (module M00344, complete in this genome)]
(1) Formaldehyde <=> Glycerone. D-Xylulose 5-phosphate + Formaldehyde <=> D-Glyceraldehyde 3-phosphate + Glycerone (R01440, EC 2.2.1.3). Catalysed by dihydroxyacetone synthase: J7337_011514.
(2) Glycerone <=> Glycerone phosphate. ATP + Glycerone <=> ADP + Glycerone phosphate (R01011, EC 2.7.1.29). Catalysed by triose/dihydroxyacetone kinase / FAD-AMP lyase (cyclizing): J7337_002794, J7337_010366, J7337_011510.
(3) Glycerone phosphate <=> D-Fructose 1,6-bisphosphate. D-Fructose 1,6-bisphosphate <=> Glycerone phosphate + D-Glyceraldehyde 3-phosphate (R01068, EC 4.1.2.13). Catalysed by fructose-bisphosphate aldolase, class II: J7337_005468, J7337_010368, J7337_010547.
(4) D-Fructose 1,6-bisphosphate <=> D-Fructose 6-phosphate. D-Fructose 1,6-bisphosphate + H2O <=> D-Fructose 6-phosphate + Orthophosphate (R00762, EC 3.1.3.11). Catalysed by fructose-1,6-bisphosphatase I: J7337_003837.

[Assimilatory sulfate reduction, sulfate => H2S (module M00176, complete in this genome)]
(1) Sulfate <=> Adenylyl sulfate. ATP + Sulfate <=> Diphosphate + Adenylyl sulfate (R00529, EC 2.7.7.4). Catalysed by sulfate adenylyltransferase: MET3 (J7337_008814).
(2) Adenylyl sulfate <=> 3'-Phosphoadenylyl sulfate. ATP + Adenylyl sulfate <=> ADP + 3'-Phosphoadenylyl sulfate (R00509, EC 2.7.1.25). Catalysed by adenylylsulfate kinase: J7337_000567.
(3) 3'-Phosphoadenylyl sulfate <=> Sulfite. Thioredoxin + 3'-Phosphoadenylyl sulfate <=> Thioredoxin disulfide + Sulfite + Adenosine 3',5'-bisphosphate (R02021, EC 1.8.4.8). Catalysed by phosphoadenosine phosphosulfate reductase: J7337_008546.
(4) Sulfite <=> Hydrogen sulfide. Hydrogen sulfide + 3 NADP+ + 3 H2O <=> Sulfite + 3 NADPH + 3 H+ (R00858, EC 1.8.1.2). Catalysed by sulfite reductase (NADPH) flavoprotein alpha-component: J7337_008477; sulfite reductase (NADPH) hemoprotein beta-component: J7337_005299.

[Assimilatory nitrate reduction, nitrate => ammonia (module M00531, complete in this genome)]
(1) Nitrate <=> Nitrite. Nitrite + NAD+ + H2O <=> Nitrate + NADH + H+ (R00794, EC 1.7.1.1, 1.7.1.2). Catalysed by nitrate reductase (NAD(P)H): J7337_007215, J7337_010693. Alternatively: Nitrite + NADP+ + H2O <=> Nitrate + NADPH + H+ (R00796, EC 1.7.1.2, 1.7.1.3). Catalysed by nitrate reductase (NAD(P)H): J7337_007215, J7337_010693.
(2) Nitrite <=> Ammonia. Ammonia + 3 NAD+ + 2 H2O <=> Nitrite + 3 NADH + 3 H+ (R00787, EC 1.7.1.4). Catalysed by nitrite reductase (NAD(P)H): J7337_008414. Alternatively: Ammonia + 3 NADP+ + 2 H2O <=> Nitrite + 3 NADPH + 3 H+ (R00789, EC 1.7.1.4). Catalysed by nitrite reductase (NAD(P)H): J7337_008414.

[Galacturonate degradation, fungi, galacturonate => glycerol (module M00630, complete in this genome)]
(1) D-Galacturonate <=> L-Galactonate. L-Galactonate + NADP+ <=> D-Galacturonate + NADPH + H+ (R07676, EC 1.1.1.365, 1.1.1.-). Catalysed by D-galacturonate reductase: J7337_006831; D-galacturonate reductase: GAR1_2 (J7337_008889). Alternatively: L-Galactonate + NAD+ <=> D-Galacturonate + NADH + H+ (R10565, EC 1.1.1.-). Catalysed by D-galacturonate reductase: J7337_006831.
(2) L-Galactonate <=> 2-Dehydro-3-deoxy-L-galactonate. L-Galactonate <=> 2-Dehydro-3-deoxy-L-galactonate + H2O (R10532, EC 4.2.1.146). Catalysed by L-galactonate dehydratase: LGD1_1 (J7337_003423), LGD1_2 (J7337_003862), J7337_007844.
(3) 2-Dehydro-3-deoxy-L-galactonate <=> L-Glyceraldehyde. 2-Dehydro-3-deoxy-L-galactonate <=> Pyruvate + L-Glyceraldehyde (R10550, EC 4.1.2.54). Catalysed by L-threo-3-deoxy-hexylosonate aldolase: LGA1 (J7337_006830).
(4) L-Glyceraldehyde <=> Glycerol. L-Glyceraldehyde + NADPH + H+ <=> Glycerol + NADP+ (R10563, EC 1.1.1.372). Catalysed by L-glyceraldehyde reductase: GLD1_2 (J7337_011141), GLD1_3 (J7337_011689).

[Reductive pentose phosphate cycle (Calvin cycle) (module M00165, partly present)]
(1) CO2 + D-Ribulose 1,5-bisphosphate <=> 3-Phospho-D-glycerate. Reaction R00024. No gene is listed for this step.
(2) 3-Phospho-D-glycerate <=> 3-Phospho-D-glyceroyl phosphate. ATP + 3-Phospho-D-glycerate <=> ADP + 3-Phospho-D-glyceroyl phosphate (R01512, EC 2.7.2.3). Catalysed by phosphoglycerate kinase: PGK1 (J7337_011420).
(3) 3-Phospho-D-glyceroyl phosphate <=> D-Glyceraldehyde 3-phosphate. D-Glyceraldehyde 3-phosphate + Orthophosphate + NAD+ <=> 3-Phospho-D-glyceroyl phosphate + NADH + H+ (R01061, EC 1.2.1.12). Catalysed by glyceraldehyde 3-phosphate dehydrogenase (phosphorylating): J7337_006959.
(4) D-Glyceraldehyde 3-phosphate <=> Glycerone phosphate (R01015, EC 5.3.1.1). Catalysed by triosephosphate isomerase (TIM): TPI1 (J7337_002367).
(5) D-Glyceraldehyde 3-phosphate + Glycerone phosphate <=> D-Fructose 1,6-bisphosphate. Reaction R01068 (J7337_005468, J7337_010368, J7337_010547), as in step 3 of module M00344.
(6) D-Fructose 1,6-bisphosphate <=> D-Fructose 6-phosphate. Reaction R00762 (J7337_003837), as in step 4 of module M00344.
(7) D-Fructose 6-phosphate + D-Glyceraldehyde 3-phosphate <=> D-Erythrose 4-phosphate + D-Xylulose 5-phosphate. Reaction R01067 (J7337_005695), as in step 8 of module M00004.
(8) D-Erythrose 4-phosphate + Glycerone phosphate <=> Sedoheptulose 1,7-bisphosphate. Sedoheptulose 1,7-bisphosphate <=> Glycerone phosphate + D-Erythrose 4-phosphate (R01829, EC 4.1.2.13). Catalysed by fructose-bisphosphate aldolase, class II: J7337_005468, J7337_010368, J7337_010547.
(9) From the product of step 7: D-Erythrose 4-phosphate + D-Fructose 6-phosphate <=> Sedoheptulose 7-phosphate + D-Glyceraldehyde 3-phosphate. Reaction R08575 (J7337_007377, J7337_008292, J7337_012657, J7337_012989), as in step 7 of module M00004.
(10) From the product of step 8: Sedoheptulose 1,7-bisphosphate <=> Sedoheptulose 7-phosphate. Sedoheptulose 1,7-bisphosphate + H2O <=> Sedoheptulose 7-phosphate + Orthophosphate (R01845, EC 3.1.3.37). Catalysed by sedoheptulose-bisphosphatase: J7337_013407.
(11) Sedoheptulose 7-phosphate + D-Glyceraldehyde 3-phosphate <=> D-Ribose 5-phosphate + D-Xylulose 5-phosphate. Reaction R01641 (J7337_005695), as in step 6 of module M00004.
(12) D-Ribose 5-phosphate <=> D-Ribulose 5-phosphate. Reaction R01056 (J7337_005301, DERI2), as in step 5 of module M00004.
(13) From the product of step 11: D-Xylulose 5-phosphate <=> D-Ribulose 5-phosphate. Reaction R01529 (J7337_000859), as in step 4 of module M00004.
(14) D-Ribulose 5-phosphate <=> D-Ribulose 1,5-bisphosphate. Reaction R01523. No gene is listed for this step.

[C4-dicarboxylic acid cycle, phosphoenolpyruvate carboxykinase type (module M00170, partly present)]
(1) Phosphoenolpyruvate <=> Oxaloacetate. Reaction R00345. No gene is listed for this step.
(2) Oxaloacetate <=> L-Aspartate. L-Aspartate + 2-Oxoglutarate <=> Oxaloacetate + L-Glutamate (R00355, EC 2.6.1.1). Catalysed by aspartate aminotransferase, cytoplasmic: J7337_004440, J7337_007713; aspartate aminotransferase, mitochondrial: GOT2 (J7337_009813).
(3) L-Aspartate <=> Oxaloacetate. Reaction R00355 (J7337_004440, J7337_007713, GOT2), as in step 2 of module M00170.
(4) Oxaloacetate <=> Phosphoenolpyruvate. ATP + Oxaloacetate <=> ADP + Phosphoenolpyruvate + CO2 (R00341, EC 4.1.1.49). Catalysed by phosphoenolpyruvate carboxykinase (ATP): ACU6 (J7337_008632).

[Further reactions]
- Acetyl-CoA <=> Malonyl-CoA. ATP + Acetyl-CoA + HCO3- <=> ADP + Orthophosphate + Malonyl-CoA (R00742, EC 6.4.1.2). Catalysed by acetyl-CoA carboxylase / biotin carboxylase 1: CUT6 (J7337_002222).
- 3-Hydroxypropionyl-CoA <=> Propenoyl-CoA. 3-Hydroxypropionyl-CoA <=> Propenoyl-CoA + H2O (R03045, EC 4.2.1.17). Catalysed by enoyl-CoA hydratase: J7337_002472, J7337_003171, J7337_007463, J7337_012822.
- Succinate <=> Fumarate. Quinone + Succinate <=> Hydroquinone + Fumarate (R02164, EC 1.3.5.1). Catalysed by succinate dehydrogenase (ubiquinone) flavoprotein subunit: SDH1 (J7337_003041); succinate dehydrogenase (ubiquinone) iron-sulfur subunit: SDH2 (J7337_009537); succinate dehydrogenase (ubiquinone) cytochrome b560 subunit: J7337_009338, J7337_010569; succinate dehydrogenase (ubiquinone) membrane anchor subunit: J7337_001522.
- Fumarate <=> (S)-Malate. (S)-Malate <=> Fumarate + H2O (R01082, EC 4.2.1.2). Catalysed by fumarate hydratase, class II: J7337_008202.
- Crotonoyl-CoA <=> (S)-3-Hydroxybutanoyl-CoA. (S)-3-Hydroxybutanoyl-CoA <=> Crotonoyl-CoA + H2O (R03026, EC 4.2.1.17). Catalysed by enoyl-CoA hydratase: J7337_002472, J7337_003171, J7337_007463, J7337_012822.
- (S)-3-Hydroxybutanoyl-CoA <=> Acetoacetyl-CoA. (S)-3-Hydroxybutanoyl-CoA + NAD+ <=> Acetoacetyl-CoA + NADH + H+ (R01975, EC 1.1.1.35). Catalysed by 3-hydroxyacyl-CoA dehydrogenase: J7337_010559.
- Acetoacetyl-CoA <=> Acetyl-CoA. 2 Acetyl-CoA <=> CoA + Acetoacetyl-CoA (R00238, EC 2.3.1.9). Catalysed by acetyl-CoA C-acetyltransferase: ERG10 (J7337_003800), J7337_004702.
- Pyruvate <=> Phosphoenolpyruvate. ATP + Pyruvate + H2O <=> AMP + Phosphoenolpyruvate + Orthophosphate (R00199, EC 2.7.9.2). Catalysed by pyruvate, water dikinase: J7337_011124.
- Pyruvate <=> Oxaloacetate. ATP + Pyruvate + HCO3- <=> ADP + Orthophosphate + Oxaloacetate (R00344, EC 6.4.1.1). Catalysed by pyruvate carboxylase: J7337_002850.
- Oxaloacetate <=> (S)-Malate. (S)-Malate + NAD+ <=> Oxaloacetate + NADH + H+ (R00342, EC 1.1.1.37). Catalysed by malate dehydrogenase: J7337_005217, MDH1 (J7337_005323).
- 2-Oxoglutarate <=> Isocitrate. Isocitrate + NADP+ <=> 2-Oxoglutarate + CO2 + NADPH + H+ (R00267, EC 1.1.1.42). Catalysed by isocitrate dehydrogenase: J7337_005981.
- Isocitrate <=> cis-Aconitate. Isocitrate <=> cis-Aconitate + H2O (R01900, EC 4.2.1.3). Catalysed by aconitate hydratase: J7337_007155, J7337_007614.
- cis-Aconitate <=> Citrate. Citrate <=> cis-Aconitate + H2O (R01325, EC 4.2.1.3). Catalysed by aconitate hydratase: J7337_007155, J7337_007614.
- Citrate <=> Acetyl-CoA. ATP + Citrate + CoA <=> ADP + Orthophosphate + Acetyl-CoA + Oxaloacetate (R00352, EC 2.3.3.8). Catalysed by ATP citrate (pro-S)-lyase: J7337_006705, J7337_006706.
- 2-Oxoglutarate + Acetyl-CoA <=> (R)-2-Hydroxybutane-1,2,4-tricarboxylate. Acetyl-CoA + H2O + 2-Oxoglutarate <=> (R)-2-Hydroxybutane-1,2,4-tricarboxylate + CoA (R00271, EC 2.3.3.14). Catalysed by homocitrate synthase: LYS1_1 (J7337_001595), J7337_010079.
- (R)-2-Hydroxybutane-1,2,4-tricarboxylate <=> (Z)-But-1-ene-1,2,4-tricarboxylate. (R)-2-Hydroxybutane-1,2,4-tricarboxylate <=> (Z)-But-1-ene-1,2,4-tricarboxylate + H2O (R03444, EC 4.2.1.-). Catalysed by homoaconitase: J7337_005830.
- (Z)-But-1-ene-1,2,4-tricarboxylate <=> Homoisocitrate. Homoisocitrate <=> (Z)-But-1-ene-1,2,4-tricarboxylate + H2O (R04371, EC 4.2.1.36). Catalysed by homoaconitate hydratase: LYS4 (J7337_010041).
- Homoisocitrate <=> 2-Oxoadipate. Homoisocitrate + NAD+ <=> 2-Oxoadipate + CO2 + NADH + H+ (R01934, EC 1.1.1.87). Catalysed by homoisocitrate dehydrogenase: LYS12 (J7337_000493).
- Oxaloacetate + Acetyl-CoA <=> Citrate. Citrate + CoA <=> Acetyl-CoA + H2O + Oxaloacetate (R00351, EC 2.3.3.1, 2.3.3.5). Catalysed by citrate synthase: CIT1 (J7337_000460), J7337_011212; 2-methylcitrate synthase: J7337_001757.
- Isocitrate <=> Oxalosuccinate. Isocitrate + NADP+ <=> Oxalosuccinate + NADPH + H+ (R01899, EC 1.1.1.42). Catalysed by isocitrate dehydrogenase: J7337_005981.
- Oxalosuccinate <=> 2-Oxoglutarate. Oxalosuccinate <=> 2-Oxoglutarate + CO2 (R00268, EC 1.1.1.42). Catalysed by isocitrate dehydrogenase: J7337_005981.
- 2-Oxoglutarate <=> L-Glutamate. L-Glutamate + NADP+ + H2O <=> 2-Oxoglutarate + Ammonia + NADPH + H+ (R00248, EC 1.4.1.4). Catalysed by glutamate dehydrogenase (NADP+): GDH2 (J7337_002958).
- 5-Oxopentanoate <=> Glutarate. 5-Oxopentanoate + NAD+ + H2O <=> Glutarate + NADH + H+ (R02401, EC 1.2.1.20). Catalysed by succinate-semialdehyde dehydrogenase / glutarate-semialdehyde dehydrogenase: J7337_001368, J7337_001779, J7337_002517, J7337_006374, J7337_008039, J7337_011659.
- Glutaryl-CoA <=> Crotonoyl-CoA. Glutaryl-CoA + Electron-transferring flavoprotein <=> Crotonoyl-CoA + Reduced electron-transferring flavoprotein + CO2 (R02488, EC 1.3.8.6). Catalysed by glutaryl-CoA dehydrogenase: J7337_009875.
- Glycine <=> L-Serine. 5,10-Methylenetetrahydrofolate + Glycine + H2O <=> Tetrahydrofolate + L-Serine (R00945, EC 2.1.2.1). Catalysed by glycine hydroxymethyltransferase: CBS2_1 (J7337_005509), J7337_006996, CBS2_2 (J7337_008682).
- L-Serine <=> Hydroxypyruvate. L-Serine + Glyoxylate <=> Hydroxypyruvate + Glycine (R00588, EC 2.6.1.45). Catalysed by alanine-glyoxylate transaminase / serine-glyoxylate transaminase / serine-pyruvate transaminase: J7337_009973.
- Hydroxypyruvate <=> D-Glycerate. D-Glycerate + NAD+ <=> Hydroxypyruvate + NADH + H+ (R01388, EC 1.1.1.26). Catalysed by glyoxylate reductase: J7337_009531.
- D-Glycerate <=> 2-Phospho-D-glycerate. D-Glycerate + ATP <=> 2-Phospho-D-glycerate + ADP (R08572, EC 2.7.1.165). Catalysed by glycerate 2-kinase: J7337_003459.
- 2-Phospho-D-glycerate <=> Phosphoenolpyruvate. 2-Phospho-D-glycerate <=> Phosphoenolpyruvate + H2O (R00658, EC 4.2.1.11). Catalysed by enolase 1/2/3: EMP7 (J7337_000549).
- 5-Carboxy-2-pentenoyl-CoA <=> (3S)-3-Hydroxyadipyl-CoA. 5-Carboxy-2-pentenoyl-CoA + H2O <=> (3S)-3-Hydroxyadipyl-CoA (R06942, EC 4.2.1.17). Catalysed by enoyl-CoA hydratase: J7337_002472, J7337_003171, J7337_007463, J7337_012822.
- (3S)-3-Hydroxyadipyl-CoA <=> 3-Oxoadipyl-CoA. (3S)-3-Hydroxyadipyl-CoA + NAD+ <=> 3-Oxoadipyl-CoA + NADH + H+ (R06941, EC 1.1.1.157, 1.1.1.35). Catalysed by 3-hydroxyacyl-CoA dehydrogenase: J7337_010559; 3-hydroxybutyryl-CoA dehydrogenase: J7337_002577.
- Pyruvate <=> L-Alanine. L-Alanine + 2-Oxoglutarate <=> Pyruvate + L-Glutamate (R00258, EC 2.6.1.2). Catalysed by alanine transaminase: J7337_008455.
- Acetate <=> Acetyl phosphate. ATP + Acetate <=> ADP + Acetyl phosphate (R00315, EC 2.7.2.1). Catalysed by acetate kinase: J7337_000596.
- Acetate <=> Acetyl-CoA. ATP + Acetate + CoA <=> AMP + Diphosphate + Acetyl-CoA (R00235, EC 6.2.1.1). Catalysed by acetyl-CoA synthetase: ACU5 (J7337_000067), J7337_001211.
- Formate + Tetrahydrofolate <=> 10-Formyltetrahydrofolate. Tetrahydrofolate + Formate + ATP <=> ADP + Orthophosphate + 10-Formyltetrahydrofolate (R00943, EC 6.3.4.3). Catalysed by methylenetetrahydrofolate dehydrogenase (NADP+) / methenyltetrahydrofolate cyclohydrolase / formyltetrahydrofolate synthetase: J7337_005855.
- 10-Formyltetrahydrofolate <=> 5,10-Methenyltetrahydrofolate. 5,10-Methenyltetrahydrofolate + H2O <=> 10-Formyltetrahydrofolate + H+ (R01655, EC 3.5.4.9). Catalysed by methylenetetrahydrofolate dehydrogenase (NADP+) / methenyltetrahydrofolate cyclohydrolase / formyltetrahydrofolate synthetase: J7337_005855.
- 5,10-Methenyltetrahydrofolate <=> 5,10-Methylenetetrahydrofolate. 5,10-Methylenetetrahydrofolate + NADP+ <=> 5,10-Methenyltetrahydrofolate + NADPH (R01220, EC 1.5.1.5). Catalysed by methylenetetrahydrofolate dehydrogenase (NADP+) / methenyltetrahydrofolate cyclohydrolase / formyltetrahydrofolate synthetase: J7337_005855.
- (2R)-3-Sulfolactate <=> 3-Sulfopyruvate. (2R)-3-Sulfolactate + NAD+ <=> 3-Sulfopyruvate + NADH + H+ (R07136, EC 1.1.1.37). Catalysed by malate dehydrogenase: J7337_005217, MDH1.
- D-Galactonate <=> 2-Dehydro-3-deoxy-D-galactonate. D-Galactonate <=> 2-Dehydro-3-deoxy-D-galactonate + H2O (R03033, EC 4.2.1.6). Catalysed by galactonate dehydratase: J7337_011352.
- L-Aspartate <=> 4-Phospho-L-aspartate. ATP + L-Aspartate <=> ADP + 4-Phospho-L-aspartate (R00480, EC 2.7.2.4). Catalysed by aspartate kinase: J7337_003113, FUB3 (J7337_003449).
- 4-Phospho-L-aspartate <=> L-Aspartate 4-semialdehyde. L-Aspartate 4-semialdehyde + Orthophosphate + NADP+ <=> 4-Phospho-L-aspartate + NADPH + H+ (R02291, EC 1.2.1.11). Catalysed by aspartate-semialdehyde dehydrogenase: J7337_008514.
- 3-Oxopropanoate <=> Acetyl-CoA. 3-Oxopropanoate + CoA + NAD+ <=> Acetyl-CoA + CO2 + NADH + H+ (R00705, EC 1.2.1.18, 1.2.1.27). Catalysed by malonate-semialdehyde dehydrogenase (acetylating) / methylmalonate-semialdehyde dehydrogenase: J7337_001047, J7337_010305.
- 3-Oxopropanoate <=> Acetyl-CoA. 3-Oxopropanoate + CoA + NADP+ <=> Acetyl-CoA + CO2 + NADPH + H+ (R00706, EC 1.2.1.18). Catalysed by malonate-semialdehyde dehydrogenase (acetylating) / methylmalonate-semialdehyde dehydrogenase: J7337_001047, J7337_010305.
- D-Fructose 6-phosphate <=> D-Fructose 1,6-bisphosphate. ATP + D-Fructose 6-phosphate <=> ADP + D-Fructose 1,6-bisphosphate (R00756, EC 2.7.1.11). Catalysed by 6-phosphofructokinase 1: J7337_004017.
- (S)-Malate <=> Pyruvate + CO2. (S)-Malate + NADP+ <=> Pyruvate + CO2 + NADPH + H+ (R00216, EC 1.1.1.40). Catalysed by malate dehydrogenase (oxaloacetate-decarboxylating)(NADP+): J7337_002974.
- 2-Methylcitrate <=> (Z)-But-2-ene-1,2,3-tricarboxylate. 2-Methylcitrate <=> (Z)-But-2-ene-1,2,3-tricarboxylate + H2O (R04424, EC 4.2.1.79). Catalysed by 2-methylcitrate dehydratase: J7337_008783.
- Acetaldehyde <=> Acetate. Acetaldehyde + NAD+ + H2O <=> Acetate + NADH + H+ (R00710, EC 1.2.1.3). Catalysed by aldehyde dehydrogenase (NAD+): J7337_001139, CLAH10 (J7337_001390), J7337_001798, J7337_005011, J7337_006386, J7337_006438, J7337_007322, J7337_008069, J7337_009067, J7337_009161, J7337_010574, J7337_011652.
- Glycolate <=> Glyoxylate. Glycolate + Oxygen <=> Glyoxylate + Hydrogen peroxide (R00475, EC 1.1.3.15). Catalysed by (S)-2-hydroxy-acid oxidase: FUB9 (J7337_003439), J7337_008036.
- Glycolate <=> Glyoxylate. Glycolate + NAD+ <=> Glyoxylate + NADH + H+ (R00717, EC 1.1.1.26). Catalysed by glyoxylate reductase: J7337_009531.
- 3-Hydroxypropanoate <=> 3-Oxopropanoate. 3-Hydroxypropanoate + NAD+ <=> 3-Oxopropanoate + NADH + H+ (R01608, EC 1.1.1.59). Catalysed by 3-hydroxyisobutyrate/3-hydroxypropionate dehydrogenase: J7337_004529.
- Succinate <=> Succinyl-CoA. ITP + Succinate + CoA <=> IDP + Orthophosphate + Succinyl-CoA (R00727, EC 6.2.1.4). Catalysed by succinyl-CoA synthetase alpha subunit: J7337_007233, J7337_009061, TCA8 (J7337_010512); succinyl-CoA synthetase beta subunit: J7337_007231, J7337_009062, TCA9 (J7337_009960).
- Fumarate + Acetoacetate <=> 4-Fumarylacetoacetate. Acetoacetate + Fumarate <=> 4-Fumarylacetoacetate + H2O (R01364, EC 3.7.1.2). Catalysed by fumarylacetoacetase: J7337_006453, J7337_009039, J7337_009398.
- (S)-Malate <=> Glyoxylate. (S)-Malate + CoA <=> Acetyl-CoA + H2O + Glyoxylate (R00472, EC 2.3.3.9). Catalysed by malate synthase: ACU9 (J7337_008315).
- Pyruvate <=> Phosphoenolpyruvate. ATP + Pyruvate <=> ADP + Phosphoenolpyruvate (R00200, EC 2.7.1.40). Catalysed by pyruvate kinase: PKI1 (J7337_003213).
- Phosphoenolpyruvate <=> 3-Phosphonopyruvate (R00661, EC 5.4.2.9). Catalysed by phosphoenolpyruvate phosphomutase: J7337_007851.
- Pyruvate <=> Acetyl-CoA. Pyruvate + CoA + NAD+ <=> Acetyl-CoA + CO2 + NADH + H+ (R00209, EC 1.2.1.104). Catalysed by pyruvate dehydrogenase E1 component subunit alpha: PDA1 (J7337_009695); pyruvate dehydrogenase E1 component subunit beta: PDB1 (J7337_008918); dihydrolipoyl dehydrogenase: LPD1 (J7337_007114), J7337_009699; pyruvate dehydrogenase E2 component (dihydrolipoyllysine-residue acetyltransferase): MRP3 (J7337_011632).
- Pyruvate + Succinate semialdehyde <=> 2,4-Dihydroxyhept-2-enedioate. Succinate semialdehyde + Pyruvate <=> 2,4-Dihydroxyhept-2-enedioate (R01647, EC 4.1.2.52). Catalysed by 4-hydroxy-2-oxoheptanedioate aldolase: J7337_000672, J7337_001912, J7337_003510, J7337_011417.
- Succinate semialdehyde <=> Succinate. Succinate semialdehyde + NAD+ + H2O <=> Succinate + NADH + H+ (R00713, EC 1.2.1.16). Catalysed by succinate-semialdehyde dehydrogenase / glutarate-semialdehyde dehydrogenase: J7337_001368, J7337_001779, J7337_002517, J7337_006374, J7337_008039, J7337_011659.
- Succinate semialdehyde <=> Succinate. Succinate semialdehyde + NADP+ + H2O <=> Succinate + NADPH + H+ (R00714, EC 1.2.1.16, 1.2.1.79). Catalysed by succinate-semialdehyde dehydrogenase / glutarate-semialdehyde dehydrogenase: J7337_001368, J7337_001779, J7337_002517, J7337_006374, J7337_008039, J7337_011659.
- (S)-3-Hydroxybutanoyl-CoA <=> Acetoacetyl-CoA. (S)-3-Hydroxybutanoyl-CoA + NADP+ <=> Acetoacetyl-CoA + NADPH + H+ (R01976, EC 1.1.1.157). Catalysed by 3-hydroxybutyryl-CoA dehydrogenase: J7337_002577.
- L-Glutamate <=> L-Glutamine. 2 L-Glutamate + NAD+ <=> L-Glutamine + 2-Oxoglutarate + NADH + H+ (R00093, EC 1.4.1.14). Catalysed by glutamate synthase (NADH): GLT1 (J7337_000450).
- L-Glutamate <=> 2-Oxoglutarate. L-Glutamate + NAD+ + H2O <=> 2-Oxoglutarate + Ammonia + NADH + H+ (R00243, EC 1.4.1.2). Catalysed by glutamate dehydrogenase: GDH1 (J7337_011576).
- 2-Oxoglutarate <=> Succinyl-CoA. 2-Oxoglutarate + CoA + NAD+ <=> Succinyl-CoA + CO2 + NADH + H+ (R08549, EC 1.2.1.105). Catalysed by 2-oxoglutarate dehydrogenase E1 component: KGD1 (J7337_011776); dihydrolipoyl dehydrogenase: LPD1, J7337_009699; 2-oxoglutarate dehydrogenase E2 component (dihydrolipoamide succinyltransferase): KGD2 (J7337_007137), J7337_010039.
- L-Glutamate <=> 4-Aminobutanoate. L-Glutamate <=> 4-Aminobutanoate + CO2 (R00261, EC 4.1.1.15). Catalysed by glutamate decarboxylase: J7337_000308, J7337_002800.
- 4-Aminobutanoate <=> Succinate semialdehyde. 4-Aminobutanoate + 2-Oxoglutarate <=> Succinate semialdehyde + L-Glutamate (R01648, EC 2.6.1.19). Catalysed by 4-aminobutyrate aminotransferase / (S)-3-amino-2-methylpropionate transaminase: J7337_002516, J7337_009593.
- L-Glutamate <=> L-Glutamyl-tRNA(Glu). tRNA(Glu) + L-Glutamate + ATP <=> L-Glutamyl-tRNA(Glu) + Diphosphate + AMP (R05578, EC 6.1.1.17). Catalysed by glutamyl-tRNA synthetase: J7337_011581, J7337_012052.
- (S)-4-Amino-5-oxopentanoate <=> 5-Aminolevulinate. 5-Aminolevulinate <=> (S)-4-Amino-5-oxopentanoate (R02272, EC 5.4.3.8). Catalysed by glutamate-1-semialdehyde 2,1-aminomutase: J7337_000706.
- 5-Aminolevulinate <=> Porphobilinogen. 2 5-Aminolevulinate <=> Porphobilinogen + 2 H2O (R00036, EC 4.2.1.24). Catalysed by porphobilinogen synthase: HEM2 (J7337_005608).
- Porphobilinogen <=> Hydroxymethylbilane. 4 Porphobilinogen + H2O <=> Hydroxymethylbilane + 4 Ammonia (R00084, EC 2.5.1.61). Catalysed by hydroxymethylbilane synthase: J7337_009284.
- Hydroxymethylbilane <=> Uroporphyrinogen III. Hydroxymethylbilane <=> Uroporphyrinogen III + H2O (R03165, EC 4.2.1.75). Catalysed by uroporphyrinogen-III synthase: J7337_007100.
